Lipoic acid metabolism in Saccharomyces cerevisiae S288C
Subsystem of The Consensus Genome-Scale Metabolic Model of Yeast (kaistsystemsbiology/MEResource), a genome-scale metabolic model of Saccharomyces cerevisiae S288C. It holds 5 reactions and 3 genes.
The model file names no subsystems; reactions are grouped by the subsystem or pathway that their identifiers have in BiGG, VMH, KEGG or MetaCyc, so a group may be only a fragment of its pathway.

1. Putative lipoate-protein ligase A (EC 6.3.1.20) (Altered inheritance rate of mitochondria protein 22)
   ATP + H+ + (R)-Lipoate => diphosphate + Lipoyl-AMP  (cytoplasm)
   Genes: AIM22

2. octanoyl-[acp]:protein N6-octanoyltransferase, EC 2.3.1.181
   octanoyl-ACP + Apoprotein <=> ACP1 + Protein N6-(octanoyl)lysine  (mitochondrion)
   Genes: LIP2

3. lipoyl-[acp]:protein N6-lipoyltransferase, EC 2.3.1.181
   Apoprotein + Lipoyl-[acp] <=> ACP1 + Protein N6-(lipoyl)lysine  (mitochondrion)
   Genes: LIP2

4. protein N6-(octanoyl)lysine:sulfur sulfurtransferase, EC 2.8.1.8
   2 S-adenosyl-L-methionine + Protein N6-(octanoyl)lysine + 2 Sulfur donor <=> 2 L-methionine + Protein N6-(lipoyl)lysine + 2 5'-Deoxyadenosine  (mitochondrion)
   Genes: LIP5

5. octanoyl-[acp]:sulfur sulfurtransferase, EC 2.8.1.8
   octanoyl-ACP + 2 S-adenosyl-L-methionine + 2 Sulfur donor <=> 2 L-methionine + Lipoyl-[acp] + 2 5'-Deoxyadenosine  (mitochondrion)
   Genes: LIP5

Genes: AIM22, LIP2, LIP5